# Cardiolipin Biosynthesis CL(12:0/i-18:0/i-19:0/20:0) (PW196344)

Organism: Homo sapiens
Category: Metabolic

## Description
Cardiolipin (CL) is an important component of the inner mitochondrial membrane where it constitutes about 20% of the total lipid composition. It is essential for the optimal function of numerous enzymes that are involved in mitochondrial energy metabolism (Wikipedia). Cardiolipin biosynthesis occurs mainly in the mitochondria, but there also exists an alternative synthesis route for CDP-diacylglycerol that takes place in the endoplasmic reticulum. This second route may supplement this pathway. All membrane-localized enzymes are coloured dark green in the image. First, dihydroxyacetone phosphate (or glycerone phosphate) from glycolysis is used by the cytosolic enzyme glycerol-3-phosphate dehydrogenase [NAD(+)] to synthesize sn-glycerol 3-phosphate. Second, the mitochondrial outer membrane enzyme glycerol-3-phosphate acyltransferase esterifies an acyl-group to the sn-1 position of sn-glycerol 3-phosphate to form 1-acyl-sn-glycerol 3-phosphate (lysophosphatidic acid or LPA). Third, the enzyme 1-acyl-sn-glycerol-3-phosphate acyltransferase converts LPA into phosphatidic acid (PA or 1,2-diacyl-sn-glycerol 3-phosphate) by esterifying an acyl-group to the sn-2 position of the glycerol backbone. PA is then transferred to the inner mitochondrial membrane to continue cardiolipin synthesis. Fourth, magnesium-dependent phosphatidate cytidylyltransferase catalyzes the conversion of PA into CDP-diacylglycerol. Fifth, CDP-diacylglycerol--glycerol-3-phosphate 3-phosphatidyltransferase synthesizes phosphatidylglycerophosphate (PGP). Sixth, phosphatidylglycerophosphatase and protein-tyrosine phosphatase dephosphorylates PGP to form phosphatidylglycerol (PG). Last, cardiolipin synthase catalyzes the synthesis of cardiolipin by transferring a phosphatidyl group from a second CDP-diacylglycerol to PG. It requires a divalent metal cation cofactor.

## References
PMID 16678169, PMID 21173190, PMID 22409430, PMID 18238778, PMID 16460752